KBase model GCF_000014145.1: Fructose and mannose metabolism
Organism: Cytophaga hutchinsonii ATCC 33406
6 reactions and 6 genes.
The model file names no subsystems; reactions are grouped by the subsystem or pathway that their identifiers have in BiGG, VMH, KEGG or MetaCyc, so a group may be only a fragment of its pathway.

1. ATP:D-fructose-1-phosphate 6-phosphotransferase (rxn01492_c0), EC 2.7.1.56
   ATP + D-fructose-1-phosphate ⇌ ADP + H+ + D-fructose-1,6-bisphosphate  (cytosol)
   Genes: CHU_RS07785

2. D-Fructose 1-phosphate D-glyceraldehyde-3-phosphate-lyase (rxn01870_c0), EC 4.1.2.13
   D-fructose-1-phosphate ⇌ Glycerone-phosphate + D-Glyceraldehyde  (cytosol)
   Genes: CHU_RS14875

3. GDP-L-fucose:NADP+ 4-oxidoreductase (3,5-epimerizing) (rxn03962_c0), EC 1.1.1.271
   NADP + GDP-L-fucose ⇌ NADPH + H+ + GDP-4-dehydro-D-rhamnose  (cytosol)
   Genes: CHU_RS00310

4. D-Mannose 6-phosphate 1,6-phosphomutase (rxn01329_c0), EC 5.4.2.8
   D-mannose-6-phosphate ⇌ D-Mannose1-phosphate  (cytosol)
   Genes: CHU_RS16925

5. GDP:D-mannose-1-phosphate guanylyltransferase (rxn00640_c0), EC 2.7.7.22
   GDP + D-Mannose1-phosphate ⇌ Phosphate + GDP-mannose  (cytosol)
   Genes: CHU_RS01535

6. GDP-mannose 4,6-hydro-lyase (GDP-4-dehydro-6-deoxy-D-mannose-forming) (rxn00642_c0), EC 4.2.1.47
   GDP-mannose → H2O + GDP-4-dehydro-D-rhamnose  (cytosol)
   Genes: CHU_RS00305

Genes: CHU_RS00305, CHU_RS07785, CHU_RS14875, CHU_RS01535, CHU_RS00310, CHU_RS16925